76859.52 (emmamglass/PATHGENN): Fructose and mannose metabolism
Organism: Fusobacterium animalis
6 reactions and 9 genes.
The model file names no subsystems; reactions are grouped by the subsystem or pathway that their identifiers have in BiGG, VMH, KEGG or MetaCyc, so a group may be only a fragment of its pathway.
Gene identifiers with a prefix, such as fnu:FN1491, appear to be sequence matches in KEGG and can belong to other species.

1. Protein-N(pai)-phosphohistidine:sugar N(pai)-phosphotransferase, EC 2.7.1.69
   D-Fructose + Protein N-pros-phosphohistidine <=> D-fructose-1-phosphate + Protein histidine  (cytosol)
   Genes: fnu:FN1491 or cdf:CD630_02060 or fus:HMPREF0409_00110

2. Fructose-1-Phosphate Kinase, EC 2.7.1.56
   ATP + D-fructose-1-phosphate <=> ADP + H+ + D-fructose-1,6-bisphosphate  (cytosol)
   Genes: fus:HMPREF0409_00111

3. D-Fructose 1-phosphate D-glyceraldehyde-3-phosphate-lyase, EC 4.1.2.13
   D-fructose-1-phosphate <=> Glycerone-phosphate + D-Glyceraldehyde  (cytosol)
   Genes: fne:FSDG_00042

4. L-Fuculose-1-Phosphate Lactaldehyde-Lyase, EC 4.1.2.17
   L-Fuculose1-phosphate <=> Glycerone-phosphate + L-Lactaldehyde  (cytosol)
   Genes: fnu:FN1417

5. Protein-N(pai)-phosphohistidine:sugar N(pai)-phosphotransferase, EC 2.7.1.69
   D-Mannitol + Protein N-pros-phosphohistidine <=> 1-O-phosphonato-D-mannitol + Protein histidine  (cytosol)
   Genes: dat:HRM2_08670

6. D-Allose-6-Phosphate Aldose-Ketose-Isomerase, EC 5.3.1.-
   D-Allose 6-phosphate <=> Allulose 6-phosphate  (cytosol)
   Genes: pcay:FRD00_24375 or fne:FSDG_01957

Genes: fnu:FN1491, cdf:CD630_02060, fus:HMPREF0409_00110, pcay:FRD00_24375, fne:FSDG_01957, fus:HMPREF0409_00111, dat:HRM2_08670, fnu:FN1417, fne:FSDG_00042